Riboflavin metabolism in Maridesulfovibrio salexigens DSM 2638
Subsystem of KBase model GCF_000023445.1, a genome-scale metabolic model of Maridesulfovibrio salexigens DSM 2638. It holds 9 reactions and 6 genes.
The model file names no subsystems; reactions are grouped by the subsystem or pathway that their identifiers have in BiGG, VMH, KEGG or MetaCyc, so a group may be only a fragment of its pathway.

reaction | equation | compartment | EC | gene rule | PMID
rxn05040_c0: D-ribulose 5-phosphate formate-lyase (L-3,4-dihydroxybutan-2-one 4-phosphate-forming) | D-Ribulose5-phosphate => Formate + H+ + 3-4-dihydroxy-2-butanone4-phosphate | cytosol | 4.1.99.12 | DESAL_RS10530 and DESAL_RS03275 | -
rxn03080_c0: 5-amino-6-(D-ribitylamino)uracil butanedionetransferase | 4--1-D-Ribitylamino-5-aminouracil + 3-4-dihydroxy-2-butanone4-phosphate <=> 2 H2O + Phosphate + H+ + 6-7-Dimethyl-8--1-D-ribityllumazine | cytosol | 2.5.1.78 | DESAL_RS03270 | -
rxn00048_c0: 6,7-Dimethyl-8-(1-D-ribityl)lumazine:6,7-dimethyl-8-(1-D-ribityl)lumazine 2,3-butanediyltransferase | H+ + 2 6-7-Dimethyl-8--1-D-ribityllumazine => Riboflavin + 4--1-D-Ribitylamino-5-aminouracil | cytosol | 2.5.1.9 | DESAL_RS03280 | -
rxn00392_c0: ATP:riboflavin 5'-phosphotransferase | ATP + Riboflavin <=> ADP + FMN + H+ | cytosol | 2.7.1.26 | DESAL_RS14850 | -
rxn00122_c0: ATP:FMN adenylyltransferase | ATP + FMN => PPi + FAD | cytosol | 2.7.7.2 | DESAL_RS14850 | -
rxn00300_c0: GTP 7,8-8,9-dihydrolase (diphosphate-forming) | 3 H2O + GTP => PPi + Formate + 3 H+ + 2,5-Diamino-6-(5'-phosphoribosylamino)-4-pyrimidineone | cytosol | 3.5.4.25 | DESAL_RS03275 | -
rxn02475_c0: 2,5-Diamino-6-hydroxy-4-(5-phosphoribosylamino)-pyrimidine 2-aminohydrolase | H2O + H+ + 2,5-Diamino-6-(5'-phosphoribosylamino)-4-pyrimidineone => NH3 + 5-Amino-6--5-phosphoribosylaminouracil | cytosol | 3.5.4.26 | DESAL_RS03285 | -
rxn02474_c0: 5-amino-6-(5-phosphoribitylamino)uracil:NADP+ 1'-oxidoreductase | NADP + 5-Amino-6--5-phosphoribitylaminouracil <=> NADPH + H+ + 5-Amino-6--5-phosphoribosylaminouracil | cytosol | 1.1.1.193 | DESAL_RS03285 | -
rxn05039_c0: pyrimidine phosphatase | H2O + 5-Amino-6--5-phosphoribitylaminouracil => Phosphate + 4--1-D-Ribitylamino-5-aminouracil | cytosol | 3.1.3.-, 3.1.3.104 | - | -